# Pyruvate metabolism - Methylobacterium sp. DM1
KEGG pathway metd00620
Organism: Methylobacterium sp. DM1 (Prokaryotes > Bacteria > Alphaproteobacteria > Methylobacterium)
Derived from the reference map by orthology, which does not show that the pathway is active here.
Class: Metabolism > Carbohydrate metabolism

## Pyruvate oxidation, pyruvate => acetyl-CoA (module M00307, complete in this genome)
1. Pyruvate + Thiamin diphosphate => 2-(alpha-Hydroxyethyl)thiamine diphosphate. Pyruvate + Thiamin diphosphate <=> 2-(alpha-Hydroxyethyl)thiamine diphosphate + CO2 (R00014, EC 1.2.4.1). Catalysed by pyruvate dehydrogenase E1 component subunit alpha: pdhA (C0214_15595); pyruvate dehydrogenase E1 component subunit beta: C0214_15600.
2. 2-(alpha-Hydroxyethyl)thiamine diphosphate + Enzyme N6-(lipoyl)lysine <=> [Dihydrolipoyllysine-residue acetyltransferase] S-acetyldihydrolipoyllysine + Thiamin diphosphate (R03270, EC 1.2.4.1). Catalysed by pyruvate dehydrogenase E1 component subunit alpha: pdhA; pyruvate dehydrogenase E1 component subunit beta: C0214_15600.
3. [Dihydrolipoyllysine-residue acetyltransferase] S-acetyldihydrolipoyllysine <=> Acetyl-CoA + Enzyme N6-(dihydrolipoyl)lysine. Acetyl-CoA + Enzyme N6-(dihydrolipoyl)lysine <=> CoA + [Dihydrolipoyllysine-residue acetyltransferase] S-acetyldihydrolipoyllysine (R02569, EC 2.3.1.12). Catalysed by pyruvate dehydrogenase E2 component (dihydrolipoyllysine-residue acetyltransferase): C0214_15610.
Alternative to steps 1-3: Pyruvate => Acetyl-CoA. Pyruvate + CoA + NAD+ <=> Acetyl-CoA + CO2 + NADH + H+ (R00209, EC 1.2.1.104). Catalysed by pyruvate dehydrogenase E1 component subunit alpha: pdhA; pyruvate dehydrogenase E1 component subunit beta: C0214_15600; dihydrolipoyl dehydrogenase: C0214_09585, lpdA (C0214_15615), C0214_22415; pyruvate dehydrogenase E2 component (dihydrolipoyllysine-residue acetyltransferase): C0214_15610.
4. Enzyme N6-(dihydrolipoyl)lysine <=> Enzyme N6-(lipoyl)lysine. Enzyme N6-(dihydrolipoyl)lysine + NAD+ <=> Enzyme N6-(lipoyl)lysine + NADH + H+ (R07618, EC 1.8.1.4). Catalysed by dihydrolipoyl dehydrogenase: C0214_09585, lpdA, C0214_22415.

## CAM (Crassulacean acid metabolism), dark (module M00168, complete in this genome)
1. Phosphoenolpyruvate + CO2 => Oxaloacetate. Orthophosphate + Oxaloacetate <=> H2O + Phosphoenolpyruvate + CO2 (R00345, EC 4.1.1.31). Catalysed by phosphoenolpyruvate carboxylase: C0214_10375, C0214_24940.
2. Oxaloacetate <=> (S)-Malate. (S)-Malate + NAD+ <=> Oxaloacetate + NADH + H+ (R00342, EC 1.1.1.37). Catalysed by malate dehydrogenase: mdh (C0214_09615).

## CAM (Crassulacean acid metabolism), light (module M00169, complete in this genome)
1. (S)-Malate <=> Pyruvate + CO2. (S)-Malate + NADP+ <=> Pyruvate + CO2 + NADPH + H+ (R00216, EC 1.1.1.40). Catalysed by malate dehydrogenase (oxaloacetate-decarboxylating)(NADP+): C0214_03455, C0214_19365.
2. Pyruvate <=> Phosphoenolpyruvate. ATP + Pyruvate + Orthophosphate <=> AMP + Phosphoenolpyruvate + Diphosphate (R00206, EC 2.7.9.1). Catalysed by pyruvate, orthophosphate dikinase: C0214_16090.

## Further reactions
Acetyl phosphate <=> Acetate. ATP + Acetate <=> ADP + Acetyl phosphate (R00315, EC 2.7.2.1). Catalysed by acetate kinase: C0214_02030, C0214_07180.
Phosphoenolpyruvate => Pyruvate. ATP + Pyruvate <=> ADP + Phosphoenolpyruvate (R00200, EC 2.7.1.40). Catalysed by pyruvate kinase: pyk (C0214_06500), pyk (C0214_15375).
Acetyl phosphate => Acetate. Acetyl phosphate + H2O <=> Acetate + Orthophosphate (R00317, EC 3.6.1.7). Catalysed by acylphosphatase: C0214_16605.
Acetate <=> Acetyl adenylate. ATP + Acetate <=> Diphosphate + Acetyl adenylate (R00316, EC 6.2.1.1). Catalysed by acetyl-CoA synthetase: acs (C0214_14465), C0214_24440.
Acetyl adenylate <=> Acetyl-CoA. Acetyl adenylate + CoA <=> AMP + Acetyl-CoA (R00236, EC 6.2.1.1). Catalysed by acetyl-CoA synthetase: acs, C0214_24440.
Acetyl-CoA => Acetoacetyl-CoA. 2 Acetyl-CoA <=> CoA + Acetoacetyl-CoA (R00238, EC 2.3.1.9). Catalysed by acetyl-CoA C-acetyltransferase: C0214_17950, C0214_18985.
Pyruvate => Acetate. Pyruvate + Ubiquinone + H2O <=> Acetate + Ubiquinol + CO2 (R03145, EC 1.2.5.1). Catalysed by pyruvate dehydrogenase (quinone): C0214_10020.
Acetyl-CoA => Malonyl-CoA. ATP + Acetyl-CoA + HCO3- <=> ADP + Orthophosphate + Malonyl-CoA (R00742, EC 6.4.1.2). Catalysed by acetyl-CoA carboxylase, biotin carboxylase subunit: accC (C0214_04760); acetyl-CoA carboxylase carboxyl transferase subunit alpha: C0214_25925; acetyl-CoA carboxylase carboxyl transferase subunit beta: C0214_24505; acetyl-CoA carboxylase biotin carboxyl carrier protein: accB (C0214_04755).
Acetyl-CoA <=> Acetate. Acetyl-CoA + Propanoate <=> Acetate + Propanoyl-CoA (R00928, EC 2.8.3.1). Catalysed by propionate CoA-transferase: C0214_11770.
Acetyl-CoA => alpha-Isopropylmalate. alpha-Isopropylmalate + CoA <=> Acetyl-CoA + 3-Methyl-2-oxobutanoic acid + H2O (R01213, EC 2.3.3.13). Catalysed by 2-isopropylmalate synthase: C0214_15025.
(R)-Lactate <=> Pyruvate. (R)-Lactate + NAD+ <=> Pyruvate + NADH + H+ (R00704, EC 1.1.1.28). Catalysed by D-lactate dehydrogenase: C0214_23855.
Oxaloacetate <=> Phosphoenolpyruvate. ATP + Oxaloacetate <=> ADP + Phosphoenolpyruvate + CO2 (R00341, EC 4.1.1.49). Catalysed by phosphoenolpyruvate carboxykinase (ATP): C0214_09635.
Phosphoenolpyruvate => Pyruvate. Nucleoside triphosphate + Pyruvate <=> NDP + Phosphoenolpyruvate (R02320, EC 2.7.1.40). Catalysed by pyruvate kinase: pyk.
(S)-Malate <=> Fumarate. (S)-Malate <=> Fumarate + H2O (R01082, EC 4.2.1.2). Catalysed by fumarate hydratase, class II: fumC (C0214_14975).
(S)-Malate <=> Oxaloacetate. (S)-Malate + FAD <=> Oxaloacetate + FADH2 (R01257, EC 1.1.5.4). Catalysed by malate dehydrogenase (quinone): mqo (C0214_08510).
Acetaldehyde <=> Acetate. Acetaldehyde + NAD+ + H2O <=> Acetate + NADH + H+ (R00710, EC 1.2.1.3). Catalysed by alcohol / (R,R)-butanediol / aldehyde dehydrogenase: C0214_19035.
Acetaldehyde <=> Acetate. Acetaldehyde + NADP+ + H2O <=> Acetate + NADPH + H+ (R00711, EC 1.2.1.-). Catalysed by aldehyde dehydrogenase: C0214_18750.
Ethanol <=> Acetaldehyde. Ethanol + NAD+ <=> Acetaldehyde + NADH + H+ (R00754, EC 1.1.1.1). Catalysed by alcohol / (R,R)-butanediol / aldehyde dehydrogenase: C0214_19035.
(R)-S-Lactoylglutathione => (R)-Lactate. (R)-S-Lactoylglutathione + H2O <=> Glutathione + (R)-Lactate (R01736, EC 3.1.2.6). Catalysed by hydroxyacylglutathione hydrolase: gloB (C0214_14200), C0214_14550.
(R)-S-Lactoylglutathione <=> Methylglyoxal. (R)-S-Lactoylglutathione <=> Glutathione + Methylglyoxal (R02530, EC 4.4.1.5). Catalysed by lactoylglutathione lyase: C0214_01925, C0214_23495.
Ethanol <=> Acetaldehyde. Ethanol + 2 Ferricytochrome cL <=> Acetaldehyde + 2 Ferrocytochrome cL + 2 H+ (R09127, EC 1.1.2.7). Catalysed by methanol dehydrogenase (cytochrome c) subunit 1: C0214_22760; methanol dehydrogenase (cytochrome c) subunit 2: C0214_22745.

## Compounds on the reference map, across all species
Pyruvate; Acetyl-CoA; Acetate; Oxaloacetate; Succinate; Formate; Thiamin diphosphate; Phosphoenolpyruvate; Malonyl-CoA; Acetaldehyde; Fumarate; (S)-Malate; (S)-Lactate; Acetyl phosphate; (R)-Lactate; Acetoacetyl-CoA; (S)-Lactaldehyde; Ethanol; Methylglyoxal; (R)-Lactaldehyde; (R)-2-Hydroxybutane-1,2,4-tricarboxylate; (R)-2-Ethylmalate; alpha-Isopropylmalate; Acetylenedicarboxylate; (R)-S-Lactoylglutathione; 2-Hydroxyethylenedicarboxylate; 2-(alpha-Hydroxyethyl)thiamine diphosphate; Acetyl adenylate; 2-Propylmalate; Enzyme N6-(lipoyl)lysine; Enzyme N6-(dihydrolipoyl)lysine; [Dihydrolipoyllysine-residue acetyltransferase] S-acetyldihydrolipoyllysine

## Modules complete in this genome
CAM (Crassulacean acid metabolism), dark (M00168)
Pyruvate oxidation, pyruvate => acetyl-CoA (M00307)
CAM (Crassulacean acid metabolism), light (M00169)

## Related pathways
Glycolysis / Gluconeogenesis; Citrate cycle (TCA cycle); Fatty acid biosynthesis; Alanine, aspartate and glutamate metabolism; Glycine, serine and threonine metabolism; Valine, leucine and isoleucine biosynthesis; Lysine biosynthesis; Glyoxylate and dicarboxylate metabolism; Propanoate metabolism; Butanoate metabolism; Nicotinate and nicotinamide metabolism
